One subsystem of Gut microbiome atlas model msp_0060, a genome-scale metabolic model of Lachnospiraceae bacterium CIM:MAG 844 / Firmicutes bacterium CAG:95 (metagenomic species pangenome msp_0060): 32 reactions.
The model file names no subsystems; reactions are grouped by the subsystem or pathway that their identifiers have in BiGG, VMH, KEGG or MetaCyc, so a group may be only a fragment of its pathway.

1. serine O-acetyltransferase, EC 2.3.1.30
   Acetyl-CoA + L-Serine => CoA + O-Acetyl-L-serine  (cytosol)

2. O3-Acetyl-L-serine acetate-lyase (adding hydrogen sulfide), EC 2.5.1.47, 2.5.1.65, 4.2.99.8
   H2S + O-Acetyl-L-serine => Acetate + H+ + L-Cysteine  (cytosol)

3. O-Acetyl-L-homoserine succinate-lyase (adding cysteine), EC 2.5.1.49, 4.2.99.9
   L-Cysteine + O-Acetyl-L-homoserine <=> Acetate + Cystathionine  (cytosol)

4. L-Cysteine L-homocysteine-lyase (deaminating), EC 4.1.99.1, 4.4.1.1, 4.4.1.8
   H2O + L-Cysteine => NH3 + Pyruvate + H2S  (cytosol)

5. L-Cystine Lysteine-lyase (deaminating), EC 4.4.1.1, 4.4.1.8
   H2O + L-Cystine <=> NH3 + Pyruvate + Thiocysteine  (cytosol)

6. O-Acetyl-L-homoserine acetate-lyase (adding methanethiol), EC 2.5.1.49, 4.2.99.8, 4.2.99.10
   H2S + O-Acetyl-L-homoserine => Acetate + H+ + Homocysteine  (cytosol)

7. 5-Methyltetrahydrofolate:L-homocysteine S-methyltransferase, EC 2.1.1.13, 2.1.1.14
   5-Methyltetrahydrofolate + Homocysteine => L-Methionine + Tetrahydrofolate  (cytosol)

8. ATP:L-methione S-adenosyltransferase, EC 2.5.1.6
   H2O + ATP + L-Methionine <=> Phosphate + PPi + S-Adenosyl-L-methionine  (cytosol)

9. S-Adenosyl-L-methionine carboxy-lyase, EC 4.1.1.50
   S-Adenosyl-L-methionine + H+ => CO2 + S-Adenosylmethioninamine  (cytosol)

10. S-Adenosylmethioninamine:putrescine 3-aminopropyltransferase, EC 2.5.1.16
   Putrescine + S-Adenosylmethioninamine => H+ + 5-Methylthioadenosine + Spermidine  (cytosol)

11. Methylthioadenosine methylthioribohydrolase, EC 3.2.2.16, 3.2.2.9
   H2O + 5-Methylthioadenosine <=> Adenine + 5-Methylthio-D-ribose  (cytosol)

12. S-Adenosyl-L-homocysteine homocysteinylribohydrolase, EC 3.2.2.9
   H2O + S-Adenosyl-homocysteine <=> Adenine + S-Ribosylhomocysteine  (cytosol)

13. 5'-Methylthioadenosine:orthophosphate, EC 2.4.2.28
   Phosphate + H+ + 5-Methylthioadenosine <=> Adenine + methylthioribose-1-phosphate  (cytosol)

14. 5-Methylthio-5-deoxy-D-ribose-1-phosphate ketol-isomerase, EC 5.3.1.23
   methylthioribose-1-phosphate <=> methylthioribulose-1-phosphate  (cytosol)

15. S-Methyl-5-thio-D-ribulose-1-phosphate hydro-lyase, EC 4.2.1.109
   methylthioribulose-1-phosphate => H2O + 2,3-diketo5-methylthio-1-phosphopentane  (cytosol)

16. 2,3-diketo-5-methylthiopentyl-1-phosphate enolase, EC 3.1.3.77
   2,3-diketo5-methylthio-1-phosphopentane <=> H+ + 2-Hydroxy-3-keto-5-methylthiopentenyl-1-phosphate  (cytosol)

17. 2-hydroxy-3-keto-5-methylthiopentenyl-1-phosphate phophatase, EC 3.1.3.77
   H2O + 2-Hydroxy-3-keto-5-methylthiopentenyl-1-phosphate => Phosphate + H+ + 1,2-dihydroxy-3-keto-5-methylthiopentene  (cytosol)

18. 1,2-dihydroxy-5-(methylthio)pent-1-en-3-one:oxygen oxidoreductase, EC 1.13.11.54
   O2 + 1,2-dihydroxy-3-keto-5-methylthiopentene => Formate + H+ + 4-methylthio 2-oxobutyrate  (cytosol)

19. 2-keto-4-methylthiobutyrate transamination, EC 2.6.1.5, 2.6.1.57
   L-Glutamate + 4-methylthio 2-oxobutyrate <=> 2-Oxoglutarate + L-Methionine  (cytosol)

20. L-Cysteine:2-oxoglutarate aminotransferase, EC 2.6.1.3, 2.6.1.1
   2-Oxoglutarate + L-Cysteine <=> L-Glutamate + Mercaptopyruvate  (cytosol)

21. L-Cysteate:2-oxoglutarate aminotransferase, EC 2.6.1.1
   2-Oxoglutarate + L-Cysteate <=> L-Glutamate + 3-Sulfopyruvate  (cytosol)

22. 3-Sulfino-L-alanine:2-oxoglutarate aminotransferase, EC 2.6.1.1
   L-Glutamate + 3-Sulfinopyruvate => 2-Oxoglutarate + 3-Sulfinoalanine  (cytosol)

23. 3-Mercaptolactate:NAD+ oxidoreductase, EC 1.1.1.27
   NADH + H+ + Mercaptopyruvate => NAD + 3-Mercaptolactate  (cytosol)

24. L-Methionine methanethiol-lyase (deaminating), EC 4.4.1.11
   H2O + L-Methionine <=> NH3 + 2-Oxobutyrate + MTTL  (cytosol)

25. S-Adenosylmethioninamine:putrescine 3-aminopropyltransferase, EC 2.5.1.16, 2.5.1.22
   Spermidine + S-Adenosylmethioninamine => H+ + 5-Methylthioadenosine + Spermine  (cytosol)

26. S-Adenosyl-L-methionine:DNA (cytosine-5-)-methyltransferase, EC 2.1.1.37
   S-Adenosyl-L-methionine + DNA cytosine => S-Adenosyl-homocysteine + H+ + DNA 5-methylcytosine  (cytosol)

27. O-Succinyl-L-homoserine succinate-lyase (adding cysteine), EC 2.5.1.48, 4.2.99.9, 2.5.1.-
   H2S + O-Succinyl-L-homoserine => Succinate + H+ + Homocysteine  (cytosol)

28. Acetyl-CoA:L-homoserine O-acetyltransferase, EC 2.3.1.31
   Acetyl-CoA + L-Homoserine => CoA + O-Acetyl-L-homoserine  (cytosol)

29. O-Acetyl-L-homoserine acetate-lyase (adding methanethiol), EC 2.5.1.49
   H2S2O3 + O-Acetyl-L-homoserine + trdrd => Acetate + Sulfite + Homocysteine + trdox  (cytosol)

30. Succinyl-CoA:L-homoserine O-succinyltransferase, EC 2.3.1.46
   Succinyl-CoA + L-Homoserine => CoA + O-Succinyl-L-homoserine  (cytosol)

31. O-Succinyl-L-homoserine succinate-lyase (adding cysteine), EC 2.5.1.48, 4.2.99.9
   H2O + O-Succinyl-L-homoserine => NH3 + Succinate + H+ + 2-Oxobutyrate  (cytosol)

32. D-Cysteine sulfide-lyase (deaminating), EC 4.4.1.15
   H2O + D-Cysteine => NH3 + Pyruvate + H2S  (cytosol)

Subsystem: Cysteine and methionine metabolism